Pyruvate metabolism in an organism or community that the file does not name
Subsystem of L_acidophilus (behzadk/ParaGEM), a genome-scale metabolic model of an organism or community that the file does not name. It holds 7 reactions and 6 genes.
The model file names no subsystems; reactions are grouped by the subsystem or pathway that their identifiers have in BiGG, VMH, KEGG or MetaCyc, so a group may be only a fragment of its pathway.

reaction | equation | compartment | EC | gene rule | PMID
Acetaldehyde dehydrogenase (acetylating) | Acetaldehyde + Coenzyme A + Nicotinamide adenine dinucleotide <-> Acetyl-CoA + H+ + Nicotinamide adenine dinucleotide - reduced | cytosol | 1.2.1.10 | AAV42348_1 | -
Phosphotransacetylase | Acetyl-CoA + Phosphate <-> Acetyl phosphate + Coenzyme A | cytosol | 2.3.1.8 | AAV42579_1 | -
Acetate kinase | Acetate + ATP <-> Acetyl phosphate + ADP | cytosol | 2.7.2.15 | AAV42350_1 or AAV42609_1 | -
Succinyl-CoA:acetate CoA transferase | Acetate + Succinyl-CoA <-> Acetyl-CoA + Succinate | cytosol | 2.8.3.18 | - | -
Aldose reductase (acetol) | Acetol + H+ + Nicotinamide adenine dinucleotide phosphate - reduced -> (S)-Propane-1,2-diol + Nicotinamide adenine dinucleotide phosphate | cytosol | - | - | -
D-lactate dehydrogenase | D-Lactate + Nicotinamide adenine dinucleotide <-> H+ + Nicotinamide adenine dinucleotide - reduced + Pyruvate | cytosol | 1.1.1.28 | AAV41959_1 | -
Pyruvate Oxidase (2) | H+ + H2O + 1.5 O2 + Phosphate + Pyruvate -> Acetyl phosphate + CO2 + 2 Hydrogen peroxide | cytosol | - | AAV43767_1 | -